One subsystem of Path2Models BMID000000141372, a genome-scale metabolic model of Actinobacillus pleuropneumoniae serotype 5b (strain L20): 4 reactions and 3 genes.
The model assigns no subsystems; reactions are grouped by the KEGG pathway of their KEGG reaction, so a group may be only a fragment of its pathway. Arrows are two-way because the pipeline did not curate directions.

- H(+) + NADH(2-) + acetoacetyl-CoA(4-) <-> (S)-3-hydroxybutanoyl-CoA(4-) + NAD(+) in the intracellular. (S)-3-Hydroxybutanoyl-CoA:NAD+ oxidoreductase (EC 1.1.1.157, 1.1.1.211, 1.1.1.35), encoded by APL_0888. KEGG R01975.
- H2O + crotonoyl-CoA(4-) <-> (S)-3-hydroxybutanoyl-CoA(4-) in the intracellular. (S)-3-Hydroxybutanoyl-CoA hydro-lyase (EC 4.2.1.-, 4.2.1.116, 4.2.1.17, 4.2.1.55), encoded by APL_0888. KEGG R03026.
- 2 H(+) + 2-oxoadipate(2-) + Enzyme N6-(lipoyl)lysine <-> CO(2) + [Dihydrolipoyllysine-residue succinyltransferase] S-glutaryldihydrolipoyllysine in the intracellular. 2-Oxoadipate:lipoamde 2-oxidoreductase(decarboxylating and acceptor-succinylating) (EC 1.2.4.2), encoded by APL_0455. KEGG R01940.
- dihydrolipoylprotein + glutaryl-CoA(5-) <-> CoA + [Dihydrolipoyllysine-residue succinyltransferase] S-glutaryldihydrolipoyllysine in the intracellular. Glutaryl-CoA:dihydrolipoamide S-succinyltransferase (EC 2.3.1.61), encoded by APL_0454. KEGG R02571.

Genes: APL_0888, APL_0455, APL_0454

Subsystem: Lysine degradation